Cofactor and Prosthetic Group Biosynthesis in Escherichia coli str. K-12 substr. MG1655 (part 1 of 2)
Subsystem of iML1515_RBA (SchubertP/DeleteriousGenes), a genome-scale metabolic model of Escherichia coli str. K-12 substr. MG1655. It holds 250 reactions and 175 genes.

1. 3,4-Dihydroxy-2-butanone-4-phosphate synthase (DB4PS), EC 4.1.99.12
   D-Ribulose 5-phosphate -> 3,4-dihydroxy-2-butanone 4-phosphate + Formate + H+ + fwd efficiency DB4PS_enzyme  (cytosol)
   Genes: ribB

2. Riboflavin synthase (RBFSa), EC 2.5.1.78, 2.5.1.9
   4-(1-D-Ribitylamino)-5-aminouracil + 3,4-dihydroxy-2-butanone 4-phosphate -> 6,7-Dimethyl-8-(1-D-ribityl)lumazine + 2 H2O + Phosphate + fwd efficiency RBFSa_enzyme  (cytosol)
   Genes: ribE

3. Riboflavin synthase (RBFSb), EC 2.5.1.9
   2 6,7-Dimethyl-8-(1-D-ribityl)lumazine -> 4-(1-D-Ribitylamino)-5-aminouracil + Riboflavin + fwd efficiency RBFSb_enzyme  (cytosol)
   Genes: ribC

4. Riboflavin kinase (RBFK), EC 2.7.1.26
   ATP + Riboflavin -> ADP + FMN + H+ + fwd efficiency RBFK_enzyme  (cytosol)
   Genes: ribF

5. FMN adenylyltransferase (FMNAT), EC 2.7.7.2
   ATP + FMN + H+ -> FAD + Diphosphate + fwd efficiency FMNAT_enzyme  (cytosol)
   Genes: ribF

6. Acid phosphatase (FMN) (iso1) (ACP1_FMN_iso1), EC 3.1.3.102, 3.1.3.2
   FMN + H2O -> Phosphate + Riboflavin + fwd efficiency ACP1_FMN_iso1_enzyme  (cytosol)
   Genes: cof

7. Flavin reductase (NAD) (FLVRx), EC 1.5.1.36, 1.5.1.41
   H+ + NADH + Riboflavin -> NAD+ + Reduced riboflavin + fwd efficiency FLVRx_enzyme  (cytosol)
   Genes: fre

8. Flavin reductase (iso1) (FLVR_iso1), EC 1.5.1.30, 1.5.1.41
   H+ + NADPH + Riboflavin -> NADP+ + Reduced riboflavin + fwd efficiency FLVR_iso1_enzyme  (cytosol)
   Genes: cysI and cysJ

9. Flavin reductase (iso2) (FLVR_iso2), EC 1.5.1.30, 1.5.1.41
   H+ + NADPH + Riboflavin -> NADP+ + Reduced riboflavin + fwd efficiency FLVR_iso2_enzyme  (cytosol)
   Genes: fre

10. Acid phosphatase (FMN) (iso2) (ACP1_FMN_iso2), EC 3.1.3.102, 3.1.3.2
   FMN + H2O -> Phosphate + Riboflavin + fwd efficiency ACP1_FMN_iso2_enzyme  (cytosol)
   Genes: ybjI

11. Acid phosphatase (FMN) (iso3) (ACP1_FMN_iso3), EC 3.1.3.102, 3.1.3.2
   FMN + H2O -> Phosphate + Riboflavin + fwd efficiency ACP1_FMN_iso3_enzyme  (cytosol)
   Genes: yigB

12. FMN reductase (iso1) (FMNRx2_iso1), EC 1.5.1.-, 1.5.1.38, 1.5.1.39
   FMN + H+ + NADPH -> Reduced FMN + NADP+ + fwd efficiency FMNRx2_iso1_enzyme  (cytosol)
   Genes: ssuE

13. FMN reductase (iso2) (FMNRx2_iso2), EC 1.5.1.-, 1.5.1.38, 1.5.1.39
   FMN + H+ + NADPH -> Reduced FMN + NADP+ + fwd efficiency FMNRx2_iso2_enzyme  (cytosol)
   Genes: cysI and cysJ

14. FMN reductase (iso3) (FMNRx2_iso3), EC 1.5.1.-, 1.5.1.38, 1.5.1.39
   FMN + H+ + NADPH -> Reduced FMN + NADP+ + fwd efficiency FMNRx2_iso3_enzyme  (cytosol)
   Genes: fre

15. FMN reductase (iso1) (FMNRx_iso1), EC 1.5.1.-, 1.5.1.36, 1.5.1.39, 1.5.1.41, 1.5.1.42
   FMN + H+ + NADH -> Reduced FMN + NAD+ + fwd efficiency FMNRx_iso1_enzyme  (cytosol)
   Genes: ssuE

16. FMN reductase (iso2) (FMNRx_iso2), EC 1.5.1.-, 1.5.1.36, 1.5.1.39, 1.5.1.41, 1.5.1.42
   FMN + H+ + NADH -> Reduced FMN + NAD+ + fwd efficiency FMNRx_iso2_enzyme  (cytosol)
   Genes: fre

17. Glutathione oxidoreductase (GTHOr), EC 1.8.1.7
   Oxidized glutathione + H+ + NADPH + rev efficiency GTHOr_enzyme <-> 2 Reduced glutathione + NADP+ + fwd efficiency GTHOr_enzyme  (cytosol)
   Genes: gor

18. Formaldehyde glutathione ligase (spontaneous) (FALGTHLs), EC 4.4.1.22
   Formaldehyde + Reduced glutathione <-> Hydroxymethylglutathione  (cytosol)

19. Formaldehyde dehydrogenase (FALDH2), EC 1.1.1.284
   Hydroxymethylglutathione + NAD+ + rev efficiency FALDH2_enzyme <-> S-Formylglutathione + H+ + NADH + fwd efficiency FALDH2_enzyme  (cytosol)
   Genes: frmA

20. S-Formylglutathione hydralase (iso1) (SFGTHi_iso1), EC 3.1.2.12
   S-Formylglutathione + H2O -> Formate + Reduced glutathione + H+ + fwd efficiency SFGTHi_iso1_enzyme  (cytosol)
   Genes: frmB

21. S-Formylglutathione hydralase (iso2) (SFGTHi_iso2), EC 3.1.2.12
   S-Formylglutathione + H2O -> Formate + Reduced glutathione + H+ + fwd efficiency SFGTHi_iso2_enzyme  (cytosol)
   Genes: yeiG

22. NAD kinase (NADK), EC 2.7.1.23
   ATP + NAD+ -> ADP + H+ + NADP+ + fwd efficiency NADK_enzyme  (cytosol)
   Genes: nadK

23. Isochorismate synthase (ICHORS_copy2), EC 5.4.4.2
   Chorismate + rev efficiency ICHORS_copy2_enzyme <-> Isochorismate + fwd efficiency ICHORS_copy2_enzyme  (cytosol)
   Genes: menF

24. Isochorismatase (ICHORT), EC 3.3.2.1
   H2O + Isochorismate -> 2,3-Dihydro-2,3-dihydroxybenzoate + Pyruvate + fwd efficiency ICHORT_enzyme  (cytosol)
   Genes: entB

25. 2,3-dihydro-2,3-dihydroxybenzoate dehydrogenase (DHBD), EC 1.3.1.28
   2,3-Dihydro-2,3-dihydroxybenzoate + NAD+ + rev efficiency DHBD_enzyme <-> 2,3-Dihydroxybenzoate + H+ + NADH + fwd efficiency DHBD_enzyme  (cytosol)
   Genes: entA

26. 2,3-dihydroxybenzoate adenylate synthase (DHBS), EC 2.7.7.58
   2,3-Dihydroxybenzoate + ATP + H+ -> (2,3-Dihydroxybenzoyl)adenylate + Diphosphate + fwd efficiency DHBS_enzyme  (cytosol)
   Genes: entE

27. Enterochelin synthase (ENTCS)
   3 (2,3-Dihydroxybenzoyl)adenylate + 3 L-seryl-AMP -> 6 AMP + Enterochelin + 9 H+ + fwd efficiency ENTCS_enzyme  (cytosol)
   Genes: entD

28. 1-deoxy-D-xylulose 5-phosphate synthase (DXPS), EC 2.2.1.7
   Glyceraldehyde 3-phosphate + H+ + Pyruvate -> CO2 + 1-deoxy-D-xylulose 5-phosphate + fwd efficiency DXPS_enzyme  (cytosol)
   Genes: dxs

29. 1-deoxy-D-xylulose reductoisomerase (DXPRIi), EC 1.1.1.267
   1-deoxy-D-xylulose 5-phosphate + H+ + NADPH -> 2-C-methyl-D-erythritol 4-phosphate + NADP+ + fwd efficiency DXPRIi_enzyme  (cytosol)
   Genes: dxr

30. 2-C-methyl-D-erythritol 4-phosphate cytidylyltransferase (MEPCT), EC 2.7.7.60
   2-C-methyl-D-erythritol 4-phosphate + CTP + H+ -> 4-(cytidine 5'-diphospho)-2-C-methyl-D-erythritol + Diphosphate + fwd efficiency MEPCT_enzyme  (cytosol)
   Genes: ispD

31. 4-(cytidine 5'-diphospho)-2-C-methyl-D-erythritol kinase (CDPMEK), EC 2.7.1.148
   4-(cytidine 5'-diphospho)-2-C-methyl-D-erythritol + ATP -> 2-phospho-4-(cytidine 5'-diphospho)-2-C-methyl-D-erythritol + ADP + H+ + fwd efficiency CDPMEK_enzyme  (cytosol)
   Genes: ispE

32. 2-C-methyl-D-erythritol 2,4-cyclodiphosphate synthase (MECDPS), EC 4.6.1.12
   2-phospho-4-(cytidine 5'-diphospho)-2-C-methyl-D-erythritol -> 2-C-methyl-D-erythritol 2,4-cyclodiphosphate + CMP + fwd efficiency MECDPS_enzyme  (cytosol)
   Genes: ispF

33. 2C-methyl-D-erythritol 2,4 cyclodiphosphate dehydratase (MECDPDH5)
   2-C-methyl-D-erythritol 2,4-cyclodiphosphate + 2 Flavodoxin reduced + H+ -> 2 Flavodoxin semi oxidized + 1-hydroxy-2-methyl-2-(E)-butenyl 4-diphosphate + H2O + fwd efficiency MECDPDH5_enzyme  (cytosol)
   Genes: ispG

34. 1-hydroxy-2-methyl-2-(E)-butenyl 4-diphosphate reductase (dmpp) (DMPPS), EC 1.17.1.2
   1-hydroxy-2-methyl-2-(E)-butenyl 4-diphosphate + H+ + NADH -> Dimethylallyl diphosphate + H2O + NAD+ + fwd efficiency DMPPS_enzyme  (cytosol)
   Genes: ispH

35. Dimethylallyltranstransferase (DMATT), EC 2.5.1.1
   Dimethylallyl diphosphate + Isopentenyl diphosphate -> Geranyl diphosphate + Diphosphate + fwd efficiency DMATT_enzyme  (cytosol)
   Genes: ispA

36. Geranyltranstransferase (GRTT), EC 2.5.1.10
   Geranyl diphosphate + Isopentenyl diphosphate -> Farnesyl diphosphate + Diphosphate + fwd efficiency GRTT_enzyme  (cytosol)
   Genes: ispA

37. Undecaprenyl diphosphate synthase (UDCPDPS), EC 2.5.1.31
   Farnesyl diphosphate + 8 Isopentenyl diphosphate -> 8 Diphosphate + Undecaprenyl diphosphate + fwd efficiency UDCPDPS_enzyme  (cytosol)
   Genes: ispU

38. Heme O synthase (HEMEOS), EC 2.5.1.-
   Farnesyl diphosphate + H2O + Protoheme -> Heme O + Diphosphate + fwd efficiency HEMEOS_enzyme  (cytosol)
   Genes: cyoE

39. Octaprenyl pyrophosphate synthase (OCTDPS), EC 2.5.1.90
   Farnesyl diphosphate + 5 Isopentenyl diphosphate -> All-trans-Octaprenyl diphosphate + 5 Diphosphate + fwd efficiency OCTDPS_enzyme  (cytosol)
   Genes: ispB

40. Hydroxybenzoate octaprenyltransferase (HBZOPT), EC 2.5.1.39
   4-Hydroxybenzoate + All-trans-Octaprenyl diphosphate -> 3-Octaprenyl-4-hydroxybenzoate + Diphosphate + fwd efficiency HBZOPT_enzyme  (cytosol)
   Genes: ubiA

41. Octaprenyl-hydroxybenzoate decarboxylase (OPHBDC), EC 4.1.1.98
   3-Octaprenyl-4-hydroxybenzoate + H+ -> 2-Octaprenylphenol + CO2 + fwd efficiency OPHBDC_enzyme  (cytosol)
   Genes: ubiD

42. 2-Octaprenylphenol hydroxylase (anaerobic) (OPHHX3)
   2-Octaprenylphenol + 2 ATP + 3 H2O + NAD+ -> 2-Octaprenyl-6-hydroxyphenol + 2 ADP + 3 H+ + NADH + 2 Phosphate  (cytosol)

43. 2-octaprenyl-6-hydroxyphenol methylase (OHPHM), EC 2.1.1.222
   2-Octaprenyl-6-hydroxyphenol + S-Adenosyl-L-methionine -> 2-Octaprenyl-6-methoxyphenol + S-Adenosyl-L-homocysteine + H+ + fwd efficiency OHPHM_enzyme  (cytosol)
   Genes: ubiG

44. 2-octaprenyl-6-methoxyphenol hydroxylase (NADPH) (OMPHHXy)
   2-Octaprenyl-6-methoxyphenol + H+ + NADPH + O2 -> 2-Octaprenyl-6-methoxy-1,4-benzoquinol + H2O + NADP+ + fwd efficiency OMPHHXy_enzyme  (cytosol)
   Genes: ubiH

45. 2-Octaprenyl-6-methoxy-benzoquinol methylase (OMBZLM), EC 2.1.1.201
   2-Octaprenyl-6-methoxy-1,4-benzoquinol + S-Adenosyl-L-methionine -> 2-Octaprenyl-3-methyl-6-methoxy- 1,4-benzoquinol + S-Adenosyl-L-homocysteine + H+ + fwd efficiency OMBZLM_enzyme  (cytosol)
   Genes: ubiE

46. 2-Octaprenyl-3-methyl-6-methoxy-1,4-benzoquinol hydroxylase (anaerobic) (OMMBLHX3)
   2-Octaprenyl-3-methyl-6-methoxy- 1,4-benzoquinol + 2 ATP + 3 H2O + NAD+ -> 2-Octaprenyl-3-methyl-5-hydroxy-6-methoxy-1,4-benzoquinol + 2 ADP + 3 H+ + NADH + 2 Phosphate  (cytosol)

47. 3-Dimethylubiquinonol 3-methyltransferase (DMQMT), EC 2.1.1.64
   2-Octaprenyl-3-methyl-5-hydroxy-6-methoxy-1,4-benzoquinol + S-Adenosyl-L-methionine -> S-Adenosyl-L-homocysteine + H+ + Ubiquinol-8 + fwd efficiency DMQMT_enzyme  (cytosol)
   Genes: ubiG

48. 2-Octaprenyl-3-methyl-6-methoxy-1,4-benzoquinol hydroxylase (NADPHl) (OMMBLHXy)
   2-Octaprenyl-3-methyl-6-methoxy- 1,4-benzoquinol + H+ + NADPH + O2 -> 2-Octaprenyl-3-methyl-5-hydroxy-6-methoxy-1,4-benzoquinol + H2O + NADP+ + fwd efficiency OMMBLHXy_enzyme  (cytosol)
   Genes: ubiF

49. 2-Octaprenylphenol hydroxylase (NADPH) (OPHHXy)
   2-Octaprenylphenol + H+ + NADPH + O2 -> 2-Octaprenyl-6-hydroxyphenol + H2O + NADP+ + fwd efficiency OPHHXy_enzyme  (cytosol)
   Genes: ubiI

50. 1,4-dihydroxy-2-naphthoate octaprenyltransferase (DHNAOT4), EC 2.5.1.74
   1,4-Dihydroxy-2-naphthoate + H+ + All-trans-Octaprenyl diphosphate -> 2-Demethylmenaquinol 8 + CO2 + Diphosphate + fwd efficiency DHNAOT4_enzyme  (cytosol)
   Genes: menA

51. S-adenosylmethione:2-demthylmenaquinole methyltransferase (menaquinone 8) (AMMQLT8), EC 2.1.1.163
   2-Demethylmenaquinol 8 + S-Adenosyl-L-methionine -> S-Adenosyl-L-homocysteine + H+ + Menaquinol 8 + fwd efficiency AMMQLT8_enzyme  (cytosol)
   Genes: ubiE

52. Isopentenyl-diphosphate D-isomerase (IPDDI), EC 5.3.3.2
   Isopentenyl diphosphate + rev efficiency IPDDI_enzyme <-> Dimethylallyl diphosphate + fwd efficiency IPDDI_enzyme  (cytosol)
   Genes: idi

53. 1-hydroxy-2-methyl-2-(E)-butenyl 4-diphosphate reductase (ipdp) (IPDPS), EC 1.17.1.2
   1-hydroxy-2-methyl-2-(E)-butenyl 4-diphosphate + H+ + NADH -> H2O + Isopentenyl diphosphate + NAD+ + fwd efficiency IPDPS_enzyme  (cytosol)
   Genes: ispH

54. Pyridoxine 5'-phosphate synthase (PDX5PS)
   1-deoxy-D-xylulose 5-phosphate + NAD+ + O-Phospho-4-hydroxy-L-threonine -> CO2 + 2 H2O + H+ + NADH + Pyridoxine 5'-phosphate + Phosphate + fwd efficiency PDX5PS_enzyme  (cytosol)
   Genes: pdxA and pdxJ

55. Pyridoxine 5-phosphate phosphatase (PDXPP), EC 3.1.3.74
   H2O + Pyridoxine 5'-phosphate -> Phosphate + Pyridoxine + fwd efficiency PDXPP_enzyme  (cytosol)
   Genes: ybhA

56. Pyridoxine kinase (PYDXNK), EC 2.7.1.35
   ATP + Pyridoxine -> ADP + H+ + Pyridoxine 5'-phosphate + fwd efficiency PYDXNK_enzyme  (cytosol)
   Genes: pdxK

57. Pyridoxine 5'-phosphate oxidase (PDX5POi), EC 1.4.3.5
   O2 + Pyridoxine 5'-phosphate -> Hydrogen peroxide + Pyridoxal 5'-phosphate + fwd efficiency PDX5POi_enzyme  (cytosol)
   Genes: pdxH

58. Alanine transaminase (iso1) (ALATA_L2_iso1)
   L-Alanine + Pyridoxal 5'-phosphate -> Pyridoxamine 5'-phosphate + Pyruvate + fwd efficiency ALATA_L2_iso1_enzyme  (cytosol)
   Genes: ltaE

59. Pyridoxamine 5'-phosphate oxidase (PYAM5PO), EC 1.4.3.5
   H2O + O2 + Pyridoxamine 5'-phosphate -> Hydrogen peroxide + Ammonium + Pyridoxal 5'-phosphate + fwd efficiency PYAM5PO_enzyme  (cytosol)
   Genes: pdxH

60. Alanine transaminase (iso2) (ALATA_L2_iso2)
   L-Alanine + Pyridoxal 5'-phosphate -> Pyridoxamine 5'-phosphate + Pyruvate + fwd efficiency ALATA_L2_iso2_enzyme  (cytosol)
   Genes: glyA

61. Hypothetical enyme (HYPOE), EC 3.1.3.74
   H2O + Pyridoxamine 5'-phosphate -> Phosphate + Pyridoxamine  (cytosol)

62. Pyridoxamine kinase (PYDAMK), EC 2.7.1.35
   ATP + Pyridoxamine -> ADP + H+ + Pyridoxamine 5'-phosphate + fwd efficiency PYDAMK_enzyme  (cytosol)
   Genes: pdxK

63. D-alanine transaminase (iso1) (ALATA_D2_iso1)
   D-Alanine + Pyridoxal 5'-phosphate -> Pyridoxamine 5'-phosphate + Pyruvate + fwd efficiency ALATA_D2_iso1_enzyme  (cytosol)
   Genes: ltaE

64. D-alanine transaminase (iso2) (ALATA_D2_iso2)
   D-Alanine + Pyridoxal 5'-phosphate -> Pyridoxamine 5'-phosphate + Pyruvate + fwd efficiency ALATA_D2_iso2_enzyme  (cytosol)
   Genes: glyA

65. Pyridoxal 5-phosphate phosphatase (iso1) (PYDXPP_iso1), EC 3.1.3.74
   H2O + Pyridoxal 5'-phosphate -> Phosphate + Pyridoxal + fwd efficiency PYDXPP_iso1_enzyme  (cytosol)
   Genes: cof

66. Pyridoxal kinase (iso1) (PYDXK_iso1), EC 2.7.1.35
   ATP + Pyridoxal -> ADP + H+ + Pyridoxal 5'-phosphate + fwd efficiency PYDXK_iso1_enzyme  (cytosol)
   Genes: pdxY

67. Pyridoxal 5-phosphate phosphatase (iso2) (PYDXPP_iso2), EC 3.1.3.74
   H2O + Pyridoxal 5'-phosphate -> Phosphate + Pyridoxal + fwd efficiency PYDXPP_iso2_enzyme  (cytosol)
   Genes: umpH

68. Pyridoxal kinase (iso2) (PYDXK_iso2), EC 2.7.1.35
   ATP + Pyridoxal -> ADP + H+ + Pyridoxal 5'-phosphate + fwd efficiency PYDXK_iso2_enzyme  (cytosol)
   Genes: pdxK

69. Pyridoxal 5-phosphate phosphatase (iso3) (PYDXPP_iso3), EC 3.1.3.74
   H2O + Pyridoxal 5'-phosphate -> Phosphate + Pyridoxal + fwd efficiency PYDXPP_iso3_enzyme  (cytosol)
   Genes: ybhA

70. Pyridoxal 5-phosphate phosphatase (iso4) (PYDXPP_iso4), EC 3.1.3.74
   H2O + Pyridoxal 5'-phosphate -> Phosphate + Pyridoxal + fwd efficiency PYDXPP_iso4_enzyme  (cytosol)
   Genes: yigL

71. Pyridoxine 5'-phosphate oxidase (anaerboic (PDX5PO2)
   NAD+ + Pyridoxine 5'-phosphate -> H+ + NADH + Pyridoxal 5'-phosphate  (cytosol)

72. Thiazole phosphate synthesis (THZPSN3)
   ATP + Dehydroglycine + 1-deoxy-D-xylulose 5-phosphate + H+ + IscS with bound sulfur + NADPH -> 4-Methyl-5-(2-phosphoethyl)-thiazole + AMP + CO2 + 2 H2O + IscS sulfur acceptor protein + NADP+ + Diphosphate + fwd efficiency THZPSN3_enzyme  (cytosol)
   Genes: thiI and iscS and thiH and thiF and thiS

73. Thiamine-phosphate diphosphorylase (TMPPP), EC 2.5.1.3
   2-Methyl-4-amino-5-hydroxymethylpyrimidine diphosphate + 4-Methyl-5-(2-phosphoethyl)-thiazole + H+ -> Diphosphate + Thiamin monophosphate + fwd efficiency TMPPP_enzyme  (cytosol)
   Genes: thiE

74. Thiamine-phosphate kinase (TMPK), EC 2.7.4.16
   ATP + Thiamin monophosphate -> ADP + Thiamine diphosphate + fwd efficiency TMPK_enzyme  (cytosol)
   Genes: thiL

75. Thiamin pyrophosphatase (TDP), EC 3.6.1.-, 3.6.1.15
   H2O + Thiamine diphosphate -> H+ + Phosphate + Thiamin monophosphate + fwd efficiency TDP_enzyme  (cytosol)
   Genes: nudJ

76. ThDP adenylyl transferase (ThDPAT), EC 2.7.7
   ADP + H+ + Thiamine diphosphate -> Adenosine thiamine triphosphate + Phosphate  (cytosol)

77. ISC Cysteine desulfuration (ICYSDS)
   L-Cysteine + IscS sulfur acceptor protein -> L-Alanine + IscS with bound sulfur + fwd efficiency ICYSDS_enzyme  (cytosol)
   Genes: iscS

78. 8-amino-7-oxononanoate synthase (AOXSr2), EC 2.3.1.47
   L-Alanine + Pimeloyl-[acyl-carrier protein] -> 8-Amino-7-oxononanoate + Acyl carrier protein + CO2 + fwd efficiency AOXSr2_enzyme  (cytosol)
   Genes: bioF

79. Adenosylmethionine-8-amino-7-oxononanoate transaminase (AMAOTr), EC 2.6.1.62
   8-Amino-7-oxononanoate + S-Adenosyl-L-methionine + rev efficiency AMAOTr_enzyme <-> S-Adenosyl-4-methylthio-2-oxobutanoate + 7,8-Diaminononanoate + fwd efficiency AMAOTr_enzyme  (cytosol)
   Genes: bioA

80. Dethiobiotin synthase (DBTS), EC 6.3.3.3
   ATP + CO2 + 7,8-Diaminononanoate -> ADP + Dethiobiotin + 3 H+ + Phosphate + fwd efficiency DBTS_enzyme  (cytosol)
   Genes: bioD

81. Biotin synthase (BTS5)
   [2Fe-2S] iron-sulfur cluster + S-Adenosyl-L-methionine + Dethiobiotin -> [2Fe-1S] desulfurated iron-sulfur cluster + Biotin + 5'-Deoxyadenosine + H+ + L-Methionine + fwd efficiency BTS5_enzyme  (cytosol)
   Genes: bioB

82. SUF [2Fe-2S] regeneration (S2FE2SR)
   [2Fe-1S] desulfurated iron-sulfur cluster + ATP + H2O + SufBCD scaffold complex + SufSE with bound sulfur -> ADP + 5 H+ + Phosphate + SufBCD with bound [2Fe-2S] cluster + SufSE sulfur acceptor complex + fwd efficiency S2FE2SR_enzyme  (cytosol)
   Genes: sufS

83. SUF [2Fe-2S] Transfer (S2FE2ST)
   4 H+ + SufBCD with bound [2Fe-2S] cluster -> [2Fe-2S] iron-sulfur cluster + SufBCD scaffold complex + fwd efficiency S2FE2ST_enzyme  (cytosol)
   Genes: sufA

84. SUF [2Fe-2S] Synthesis (S2FE2SS)
   ATP + FADH2 + 2 Fe2+ + H2O + SufBCD scaffold complex + 2 SufSE with bound sulfur -> ADP + FAD + 7 H+ + Phosphate + SufBCD with bound [2Fe-2S] cluster + 2 SufSE sulfur acceptor complex + fwd efficiency S2FE2SS_enzyme  (cytosol)
   Genes: sufS

85. SUF [2Fe-2S] Synthesis II (S2FE2SS2)
   ATP + FADH2 + 2 Fe2+ + H2O + SufBCD with bound [2Fe-2S] cluster + 2 SufSE with bound sulfur -> ADP + FAD + 7 H+ + Phosphate + SufBCD with two bound [2Fe-2S] clusters + 2 SufSE sulfur acceptor complex + fwd efficiency S2FE2SS2_enzyme  (cytosol)
   Genes: sufS

86. SUF [4Fe-4S] Reduction (S4FE4SR)
   FADH2 + 2 H+ + SufBCD with two bound [2Fe-2S] clusters -> FAD + SufBCD with bound [4Fe-4S] cluster  (cytosol)

87. SUF [4Fe-4S] Transfer (S4FE4ST)
   4 H+ + SufBCD with bound [4Fe-4S] cluster -> [4Fe-4S] iron-sulfur cluster + SufBCD scaffold complex + fwd efficiency S4FE4ST_enzyme  (cytosol)
   Genes: sufA

88. Lipoate synthase (LIPOS)
   [4Fe-4S] iron-sulfur cluster + 2 S-Adenosyl-L-methionine + H+ + NAD+ + Octanoate (protein bound) -> [2Fe-2S] iron-sulfur cluster + 2 5'-Deoxyadenosine + 2 Fe2+ + Lipoate (protein bound) + 2 L-Methionine + NADH + fwd efficiency LIPOS_enzyme  (cytosol)
   Genes: lipA

89. 5'-deoxyadenosine nuclosidase (5DOAN)
   5'-Deoxyadenosine + H2O -> 5'-deoxyribose + Adenine + fwd efficiency 5DOAN_enzyme  (cytosol)
   Genes: mtn

90. Ferrochelatase (FCLT), EC 4.99.1.1
   Fe2+ + Protoporphyrin -> 2 H+ + Protoheme + fwd efficiency FCLT_enzyme  (cytosol)
   Genes: hemH

91. Sirohydrochlorin ferrochelatase (SHCHF), EC 4.99.1.4
   Fe2+ + Sirohydrochlorin -> 3 H+ + Siroheme + fwd efficiency SHCHF_enzyme  (cytosol)
   Genes: cysG

92. ISC [2Fe-2S] Synthesis (I2FE2SS)
   FADH2 + 2 Fe2+ + 2 IscS with bound sulfur + IscU scaffold protein -> FAD + 6 H+ + 2 IscS sulfur acceptor protein + IscU with bound [2Fe-2S] cluster + fwd efficiency I2FE2SS_enzyme  (cytosol)
   Genes: iscS

93. ISC [2Fe-2S] Transfer (I2FE2ST)
   4 H+ + IscU with bound [2Fe-2S] cluster -> [2Fe-2S] iron-sulfur cluster + IscU scaffold protein + fwd efficiency I2FE2ST_enzyme  (cytosol)
   Genes: iscA

94. ISC [2Fe-2S] regeneration (I2FE2SR)
   [2Fe-1S] desulfurated iron-sulfur cluster + IscS with bound sulfur + IscU scaffold protein -> 4 H+ + IscS sulfur acceptor protein + IscU with bound [2Fe-2S] cluster + fwd efficiency I2FE2SR_enzyme  (cytosol)
   Genes: iscS

95. ISC [2Fe-2S] Synthesis II (I2FE2SS2)
   FADH2 + 2 Fe2+ + 2 IscS with bound sulfur + IscU with bound [2Fe-2S] cluster -> FAD + 6 H+ + 2 IscS sulfur acceptor protein + IscU with two bound [2Fe-2S] clusters + fwd efficiency I2FE2SS2_enzyme  (cytosol)
   Genes: iscS

96. ISC [4Fe-4S] Reduction (I4FE4SR)
   FADH2 + 2 H+ + IscU with two bound [2Fe-2S] clusters -> FAD + IscU with bound [4Fe-4S] cluster  (cytosol)

97. ISC [4Fe-4S] Transfer (I4FE4ST)
   4 H+ + IscU with bound [4Fe-4S] cluster -> [4Fe-4S] iron-sulfur cluster + IscU scaffold protein + fwd efficiency I4FE4ST_enzyme  (cytosol)
   Genes: iscA

98. Iron-sulfur cluster damage (peroxide, spontaneous) (FESD1s)
   2 [4Fe-4S] iron-sulfur cluster + Hydrogen peroxide + 2 H+ -> 2 [3Fe-4S] damaged iron-sulfur cluster + 2 Iron (Fe3+) + 2 H2O  (cytosol)

99. Iron-sulfur cluster repair (FESR)
   [3Fe-4S] damaged iron-sulfur cluster + Fe2+ -> [4Fe-4S] iron-sulfur cluster + fwd efficiency FESR_enzyme  (cytosol)
   Genes: ytfE

100. Iron-sulfur cluster damage (nitrous oxide, spontaneous) (FESD2s)
   2 [4Fe-4S] iron-sulfur cluster + 2 H+ + 2 Nitric oxide -> 2 [3Fe-4S] damaged iron-sulfur cluster + 2 Iron (Fe3+) + H2O + Nitrous oxide  (cytosol)

101. Fe(III) reduction (FE3Ri)
   FADH2 + 2 Iron (Fe3+) -> FAD + 2 Fe2+ + 2 H+ + fwd efficiency FE3Ri_enzyme  (cytosol)
   Genes: fre

102. SUF Cysteine desulfuration (SCYSDS)
   L-Cysteine + SufSE sulfur acceptor complex -> L-Alanine + SufSE with bound sulfur + fwd efficiency SCYSDS_enzyme  (cytosol)
   Genes: sufS

103. MoaD sulfuration (nadh, assumed) (MOADSUx)
   IscS with bound sulfur + MoaD Protein with bound AMP + NADH -> AMP + IscS sulfur acceptor protein + MoaD Protein with thiocarboxylate + NAD+ + fwd efficiency MOADSUx_enzyme  (cytosol)
   Genes: moaD and iscS

104. Molybdopterin synthase (MPTS)
   Cyclic pyranopterin monophosphate + Copper + 2 MoaD Protein with thiocarboxylate -> 5 H+ + 2 MoaD Protein with carboxylate + Molybdopterin + fwd efficiency MPTS_enzyme  (cytosol)
   Genes: moaD and moaE

105. Molybdopterin synthase sulfurylase (MPTSS)
   ATP + H+ + MoaD Protein with carboxylate -> MoaD Protein with bound AMP + Diphosphate + fwd efficiency MPTSS_enzyme  (cytosol)
   Genes: moeB

106. Molybdopterin adenylyltransferase (MPTAT), EC 2.7.7.75
   ATP + H+ + Molybdopterin -> Adenylated molybdopterin + Diphosphate + fwd efficiency MPTAT_enzyme  (cytosol)
   Genes: mog

107. Bis-molybdenum cofactor synthase (BMOCOS)
   Molybdenum cofactor + Adenylated molybdopterin -> AMP + Bis-molybdenum cofactor + Copper + fwd efficiency BMOCOS_enzyme  (cytosol)
   Genes: moeA

108. Bis-molybdopterin guanine dinucleotide synthase (single GDP) (iso1) (BMOGDS1_iso1)
   Bis-molybdenum cofactor + GTP + H+ -> Bis-molybdopterin mono-guanine dinucleotide + Diphosphate + fwd efficiency BMOGDS1_iso1_enzyme  (cytosol)
   Genes: mobB and mobA

109. Bis-molybdopterin guanine dinucleotide synthase (iso1) (BMOGDS2_iso1)
   Bis-molybdopterin mono-guanine dinucleotide + GTP + H+ -> Bis-molybdopterin guanine dinucleotide + Diphosphate + fwd efficiency BMOGDS2_iso1_enzyme  (cytosol)
   Genes: mobB and mobA

110. Bis-molybdopterin guanine dinucleotide synthase (iso2) (BMOGDS2_iso2)
   Bis-molybdopterin mono-guanine dinucleotide + GTP + H+ -> Bis-molybdopterin guanine dinucleotide + Diphosphate + fwd efficiency BMOGDS2_iso2_enzyme  (cytosol)
   Genes: mobA

111. Bis-molybdopterin guanine dinucleotide synthase (single GDP) (iso2) (BMOGDS1_iso2)
   Bis-molybdenum cofactor + GTP + H+ -> Bis-molybdopterin mono-guanine dinucleotide + Diphosphate + fwd efficiency BMOGDS1_iso2_enzyme  (cytosol)
   Genes: mobA

112. Tungsten bispterin cofactor synthase (BWCOS)
   Adenylated molybdopterin + Tungsten binding cofactor -> AMP + Tungsten bispterin cofactor + Copper + fwd efficiency BWCOS_enzyme  (cytosol)
   Genes: moeA

113. Tungsten bispterin guanine dinucleotide synthase (single GDP) (iso1) (BWCOGDS1_iso1)
   Tungsten bispterin cofactor + GTP + H+ -> Tungsten bispterin cofactor mono-guanine dinucleotide + Diphosphate + fwd efficiency BWCOGDS1_iso1_enzyme  (cytosol)
   Genes: mobB and mobA

114. Tungsten bispterin guanine dinucleotide synthase (iso1) (BWCOGDS2_iso1)
   Tungsten bispterin cofactor mono-guanine dinucleotide + GTP + H+ -> Tungsten bispterin cofactor guanine dinucleotide + Diphosphate + fwd efficiency BWCOGDS2_iso1_enzyme  (cytosol)
   Genes: mobB and mobA

115. Tungsten bispterin guanine dinucleotide synthase (iso2) (BWCOGDS2_iso2)
   Tungsten bispterin cofactor mono-guanine dinucleotide + GTP + H+ -> Tungsten bispterin cofactor guanine dinucleotide + Diphosphate + fwd efficiency BWCOGDS2_iso2_enzyme  (cytosol)
   Genes: mobA

116. Tungsten bispterin guanine dinucleotide synthase (single GDP) (iso2) (BWCOGDS1_iso2)
   Tungsten bispterin cofactor + GTP + H+ -> Tungsten bispterin cofactor mono-guanine dinucleotide + Diphosphate + fwd efficiency BWCOGDS1_iso2_enzyme  (cytosol)
   Genes: mobA

117. Tungsten pterin cofactor synthase (WCOS)
   2 H+ + Adenylated molybdopterin + Tungstate -> AMP + Copper + H2O + Tungsten binding cofactor + fwd efficiency WCOS_enzyme  (cytosol)
   Genes: moeA

118. Molybdenum cofactor synthase (MOCOS)
   2 H+ + Molybdate + Adenylated molybdopterin -> AMP + Copper + H2O + Molybdenum cofactor + fwd efficiency MOCOS_enzyme  (cytosol)
   Genes: moeA

119. Molybdopterin cytidine dinucleotide synthase (MOCDS)
   CTP + H+ + Molybdenum cofactor -> Molybdopterin cytosine dinucleotide + Diphosphate + fwd efficiency MOCDS_enzyme  (cytosol)
   Genes: mocA

120. Molybdopterin guanine dinucleotide synthase (iso1) (MOGDS_iso1)
   GTP + H+ + Molybdenum cofactor -> Molybdopterin guanine dinucleotide + Diphosphate + fwd efficiency MOGDS_iso1_enzyme  (cytosol)
   Genes: mobB and mobA

121. Molybdopterin guanine dinucleotide synthase (iso2) (MOGDS_iso2)
   GTP + H+ + Molybdenum cofactor -> Molybdopterin guanine dinucleotide + Diphosphate + fwd efficiency MOGDS_iso2_enzyme  (cytosol)
   Genes: mobA

122. 2-succinyl-5-enolpyruvyl-6-hydroxy-3-cyclohexene-1-carboxylate synthase (SEPHCHCS), EC 2.2.1.9
   2-Oxoglutarate + H+ + Isochorismate -> 2-succinyl-5-enolpyruvyl-6-hydroxy-3-cyclohexene-1-carboxylate + CO2 + fwd efficiency SEPHCHCS_enzyme  (cytosol)
   Genes: menD

123. 2-succinyl-6-hydroxy-2,4-cyclohexadiene 1-carboxylate synthase (SHCHCS3), EC 4.2.99.20
   2-succinyl-5-enolpyruvyl-6-hydroxy-3-cyclohexene-1-carboxylate -> 2-Succinyl-6-hydroxy-2,4-cyclohexadiene-1-carboxylate + Pyruvate + fwd efficiency SHCHCS3_enzyme  (cytosol)
   Genes: menH

124. O-succinylbenzoate-CoA synthase (SUCBZS), EC 4.2.1.113
   2-Succinyl-6-hydroxy-2,4-cyclohexadiene-1-carboxylate -> H2O + O-Succinylbenzoate + fwd efficiency SUCBZS_enzyme  (cytosol)
   Genes: menC